Others in Escherichia coli O104 H4 str Ec11 4986
Subsystem of AGORA2 Escherichia coli O104 H4 str Ec11 4986, a genome-scale metabolic model of Escherichia coli O104 H4 str Ec11 4986, version 2.01. It holds 6 reactions and 8 genes.

1. Carnityl-CoA dehydratse, EC 4.2.1.149
   L-Carnitinyl-CoA <-> crotonobetainyl-CoA + H2O  (cytosol)
   Genes: WP_000004397.1 or AK819_RS22925

2. 2,3-dihydroxybenzoate adenylate synthase, EC 2.7.7.58
   2,3-Dihydroxybenzoate + ATP + H+ -> (2,3-Dihydroxybenzoyl)adenylate + Diphosphate  (cytosol)
   Genes: AK819_RS25730

3. Protein arginine iminohydrolase
   L-Arginyl-Protein + H2O + H+ <-> Ammonium + Protein L-citrulline  (cytosol)
   Genes: AK819_RS25380

4. NADPH protein-disulfide oxidoreductase
   NADP+ + Protein dithiol <-> H+ + NADPH + Protein disulfide  (cytosol)
   Genes: AK819_RS21225

5. triphosphoribosyl-dephospho-CoA synthase
   ATP + Dephospho-CoA + H+ <-> Adenine + 2-(5-triphosphoribosyl)-3-dephospho-CoA  (cytosol)
   Genes: AK819_RS11660 or WP_001386982.1

6. Peptide-methionine thioredoxin-disulfide S-oxidoreductase
   H2O + Peptide-L-methionine + Oxidized thioredoxin <-> Peptide-L-methionine (R)-S-oxide + Reduced thioredoxin  (cytosol)
   Genes: AK819_RS07345

Genes: WP_000004397.1, AK819_RS22925, AK819_RS25730, AK819_RS25380, AK819_RS21225, AK819_RS11660, WP_001386982.1, AK819_RS07345